Pathway: Folate transport and metabolism - Erwinia sp. LJJL01
KEGG pathway erwl04981
Organism: Erwinia sp. LJJL01 (Prokaryotes > Bacteria > Enterobacteria > Erwinia)
Derived from the reference map by orthology, which does not show that the pathway is active here.
Only part of this genome's gene assignments is listed here.
Class: Organismal Systems > Digestive system

## Genes
folA (ACLI4M_13540): dihydrofolate reductase [K00287; EC 1.5.1.3]
